L_lactis_NZ9000 (DriesClose/Validation-PaRMMoSaHN): L-phenylalanine degradation IV (mammalian, via side chain)
Organism: an organism or community that the file does not name
21 reactions and 4 genes.

1. L-Tryptophan:2-oxoglutarate aminotransferase (rxn00483_c0), EC 2.6.1.1, 2.6.1.57, 2.6.1.27
   2-Oxoglutarate + L-Tryptophan ⇌ L-Glutamate + Indolepyruvate  (cytosol)
   Genes: KDHFCO_00365 or KDHFCO_00920 or KDHFCO_10455

2. L-Phenylalanine:2-oxoglutarate aminotransferase (rxn00493_c0), EC 2.6.1.1, 2.6.1.57, 2.6.1.27
   2-Oxoglutarate + L-Phenylalanine ⇌ L-Glutamate + Phenylpyruvate  (cytosol)
   Genes: KDHFCO_00365 or KDHFCO_00920 or KDHFCO_10455

3. 5-Hydroxy-L-tryptophan:2-oxoglutarate aminotransferase (rxn01947_c0), EC 2.6.1.1, 2.6.1.57, 2.6.1.27
   2-Oxoglutarate + 5-Hydroxy-L-tryptophan ⇌ L-Glutamate + 5-Hydroxyindolepyruvate  (cytosol)
   Genes: KDHFCO_00365 or KDHFCO_00920 or KDHFCO_10455

4. Tryptamine:oxygen oxidoreductase(deaminating)(flavin-containing) (rxn01564_c0), EC 1.4.3.4, 1.4.3.9
   H2O + O2 + Tryptamine → NH3 + H2O2 + Indoleacetaldehyde  (cytosol)
   Genes: KDHFCO_01795

5. Tyramine:oxygen oxidoreductase(deaminating)(flavin-containing) (rxn01715_c0), EC 1.4.3.4, 1.4.3.9
   H2O + O2 + Tyramine → NH3 + H2O2 + 4-Hydroxyphenylacetaldehyde  (cytosol)
   Genes: KDHFCO_01795

6. Aminoacetone:oxygen oxidoreductase(deaminating)(flavin-containing) (rxn01833_c0), EC 1.4.3.4, 1.4.3.9
   H2O + O2 + Aminoacetone → NH3 + H2O2 + 2-Oxopropanal  (cytosol)
   Genes: KDHFCO_01795

7. 4-[(1R)-2-Amino-1-hydroxyethyl]-1,2-benzenediol:oxygen oxidoreductase(deaminating)(flavin-containing) (rxn01836_c0), EC 1.4.3.4, 1.4.3.9
   H2O + O2 + Arterenol → NH3 + H2O2 + 3,4-Dihydroxymandelaldehyde  (cytosol)
   Genes: KDHFCO_01795

8. Phenethylamine:oxygen oxidoreductase (deaminating) (rxn01903_c0), EC 1.4.3.4, 1.4.3.9
   H2O + O2 + Phenethylamine → NH3 + H2O2 + alpha-Tolualdehyde  (cytosol)
   Genes: KDHFCO_01795

9. 5-Hydroxytryptamine:oxygen oxidoreductase(deaminating)(flavin-containing) (rxn02081_c0), EC 1.4.3.4, 1.4.3.9
   H2O + O2 + Serotonin → NH3 + H2O2 + 5-Hydroxyindoleacetaldehyde  (cytosol)
   Genes: KDHFCO_01795

10. 4-[(1R)-1-Hydroxy-2-(methylamino)ethyl]-1,2-benzenediol:oxygen oxidoreductase(deaminating)(flavin-containing) (rxn02087_c0), EC 1.4.3.4, 1.4.3.9
   H2O + O2 + L-Adrenaline → H2O2 + Methanamine + 3,4-Dihydroxymandelaldehyde  (cytosol)
   Genes: KDHFCO_01795

11. N-Acetylputrescine:oxygen oxidoreductase(deaminating)(flavin-containing) (rxn02826_c0), EC 1.4.3.4, 1.4.3.9
   H2O + O2 + N-Acetylputrescine → NH3 + H2O2 + N4-Acetylaminobutanal  (cytosol)
   Genes: KDHFCO_01795

12. 4-(2-Aminoethyl)-1,2-benzenediol:oxygen oxidoreductase(deaminating)(flavin-containing) (rxn02993_c0), EC 1.4.3.4, 1.4.3.9
   H2O + O2 + Dopamine → NH3 + H2O2 + Protocatechuatealdehyde  (cytosol)
   Genes: KDHFCO_01795

13. N-Methylhistamine:oxygen oxidoreductase (deaminating) (copper-containing) (rxn03195_c0), EC 1.4.3.4, 1.4.3.9
   H2O + O2 + 3-Methylhistamine → NH3 + H2O2 + Methylimidazoleacetaldehyde  (cytosol)
   Genes: KDHFCO_01795

14. 3-Methoxytyramine:oxygen oxidoreductase (deaminating) (copper-containing) (rxn03342_c0), EC 1.4.3.4, 1.4.3.9
   H2O + O2 + 3-Methoxytyramine → NH3 + H2O2 + 3-Methoxy-4-hydroxyphenylacetaldehyde  (cytosol)
   Genes: KDHFCO_01795

15. L-Normetanephrine:oxygen oxidoreductase (deaminating) (copper-containing) (rxn03345_c0), EC 1.4.3.4, 1.4.3.9
   H2O + O2 + L-Normetanephrine → NH3 + H2O2 + 3-Methoxy-4-hydroxyphenylglycolaldehyde  (cytosol)
   Genes: KDHFCO_01795

16. L-Metanephrine:oxygen oxidoreductase (deaminating) (flavin-containing) (rxn03346_c0), EC 1.4.3.4, 1.4.3.9
   H2O + O2 + L-Metanephrine → H2O2 + Methanamine + 3-Methoxy-4-hydroxyphenylglycolaldehyde  (cytosol)
   Genes: KDHFCO_01795

17. 3-Hydroxykynurenamine:oxygen oxidoreductase(deaminating)(flavin-containing) (rxn03358_c0), EC 1.4.3.4, 1.4.3.9
   O2 + 3-Hydroxykynurenamine → NH3 + H2O2 + Quinoline-4,8-diol  (cytosol)
   Genes: KDHFCO_01795

18. 5-Hydroxykynurenamine:oxygen oxidoreductase(deaminating)(flavin-containing) (rxn03359_c0), EC 1.4.3.4, 1.4.3.9
   O2 + 5-Hydroxykynurenamine → NH3 + H2O2 + Quinoline-4,6-diol  (cytosol)
   Genes: KDHFCO_01795

19. didemethylcitalopram:oxygen oxidoreductase(deaminating)(flavin-containing) (rxn11875_c0), EC 1.4.3.4, 1.4.3.9
   H2O + O2 + Didemethylcitalopram → NH3 + H2O2 + Citalopram aldehyde  (cytosol)
   Genes: KDHFCO_01795

20. Citalopram:oxygen oxidoreductase(deaminating)(flavin-containing) (rxn12038_c0), EC 1.4.3.4, 1.4.3.9
   H2O + O2 + Citalopram → H2O2 + Citalopram aldehyde + (CH3)2NH  (cytosol)
   Genes: KDHFCO_01795

21. Demethylcitalopram:oxygen oxidoreductase(deaminating)(flavin-containing) (rxn12039_c0), EC 1.4.3.4, 1.4.3.9
   H2O + O2 + Demethylcitalopram → H2O2 + Methanamine + Citalopram aldehyde  (cytosol)
   Genes: KDHFCO_01795